Propanoate metabolism - Enterobacter cloacae GGT036
KEGG pathway eclg00640
Organism: Enterobacter cloacae GGT036 (Prokaryotes > Bacteria > Enterobacteria > Enterobacter)
Projected from a reference pathway through KEGG orthologs, so not all of it need apply to this organism.
Class: Metabolism > Carbohydrate metabolism

[Reactions]
- Propenoyl-CoA <=> 3-Hydroxypropionyl-CoA. 3-Hydroxypropionyl-CoA <=> Propenoyl-CoA + H2O (R03045, EC 4.2.1.17). Catalysed by enoyl-CoA hydratase: EC036_20110; 3-hydroxyacyl-CoA dehydrogenase / enoyl-CoA hydratase / 3-hydroxybutyryl-CoA epimerase: EC036_31690; 3-hydroxyacyl-CoA dehydrogenase / enoyl-CoA hydratase / 3-hydroxybutyryl-CoA epimerase / enoyl-CoA isomerase: EC036_42570.
- 3-Oxopropanoate => Acetyl-CoA. 3-Oxopropanoate + CoA + NAD+ <=> Acetyl-CoA + CO2 + NADH + H+ (R00705, EC 1.2.1.18, 1.2.1.27). Catalysed by malonate-semialdehyde dehydrogenase (acetylating) / methylmalonate-semialdehyde dehydrogenase: EC036_32680.
- 3-Oxopropanoate => Acetyl-CoA. 3-Oxopropanoate + CoA + NADP+ <=> Acetyl-CoA + CO2 + NADPH + H+ (R00706, EC 1.2.1.18). Catalysed by malonate-semialdehyde dehydrogenase (acetylating) / methylmalonate-semialdehyde dehydrogenase: EC036_32680.
- (Z)-But-2-ene-1,2,3-tricarboxylate <=> (2S,3R)-3-Hydroxybutane-1,2,3-tricarboxylate. (2S,3R)-3-Hydroxybutane-1,2,3-tricarboxylate <=> (Z)-But-2-ene-1,2,3-tricarboxylate + H2O (R04425, EC 4.2.1.99). Catalysed by aconitate hydratase 2 / 2-methylisocitrate dehydratase: EC036_07500; aconitate hydratase A / 2-methylisocitrate dehydratase: EC036_24300.
- (2S,3R)-3-Hydroxybutane-1,2,3-tricarboxylate <=> Succinate. (2S,3R)-3-Hydroxybutane-1,2,3-tricarboxylate <=> Pyruvate + Succinate (R00409, EC 4.1.3.30). Catalysed by isocitrate/methylisocitrate lyase: EC036_02560.
- Propanoyl-CoA <=> Propionyladenylate. Propionyladenylate + CoA <=> AMP + Propanoyl-CoA (R00926, EC 6.2.1.1). Catalysed by acetyl-CoA synthetase: EC036_03190.
- Propionyladenylate <=> Propanoate. ATP + Propanoate <=> Diphosphate + Propionyladenylate (R01354, EC 6.2.1.1). Catalysed by acetyl-CoA synthetase: EC036_03190.
- Propanoyl phosphate <=> Propanoyl-CoA. Propanoyl-CoA + Orthophosphate <=> Propanoyl phosphate + CoA (R00921, EC 2.3.1.8). Catalysed by phosphate acetyltransferase: EC036_31280.
- 2-Oxobutanoate <=> Propanoyl-CoA. 2-Oxobutanoate + CoA <=> Propanoyl-CoA + Formate (R06987, EC 2.3.1.54). Catalysed by formate C-acetyltransferase: EC036_14630, EC036_38880.
- Enzyme N6-(dihydrolipoyl)lysine => Enzyme N6-(lipoyl)lysine. Enzyme N6-(dihydrolipoyl)lysine + NAD+ <=> Enzyme N6-(lipoyl)lysine + NADH + H+ (R07618, EC 1.8.1.4). Catalysed by dihydrolipoyl dehydrogenase: EC036_07460.
- Propanoate <=> Propanoyl phosphate. ATP + Propanoate <=> ADP + Propanoyl phosphate (R01353, EC 2.7.2.1, 2.7.2.15). Catalysed by acetate kinase: EC036_31270; propionate kinase: EC036_38890.
- Propenoyl-CoA => Propanoyl-CoA. Propanoyl-CoA + NADP+ <=> Propenoyl-CoA + NADPH + H+ (R00919, EC 1.3.1.-). Catalysed by acrylyl-CoA reductase (NADPH): EC036_40130.
- beta-Alanine <=> 3-Oxopropanoate. beta-Alanine + 2-Oxoglutarate <=> 3-Oxopropanoate + L-Glutamate (R00908, EC 2.6.1.19). Catalysed by 4-aminobutyrate aminotransferase: EC036_19360, EC036_41870.
- Acetyl-CoA => Malonyl-CoA. ATP + Acetyl-CoA + HCO3- <=> ADP + Orthophosphate + Malonyl-CoA (R00742, EC 6.4.1.2). Catalysed by acetyl-CoA carboxylase, biotin carboxylase subunit: EC036_40180; acetyl-CoA carboxylase carboxyl transferase subunit alpha: EC036_08140; acetyl-CoA carboxylase carboxyl transferase subunit beta: EC036_31520; acetyl-CoA carboxylase biotin carboxyl carrier protein: EC036_40170.
- (S)-Methylmalonate semialdehyde => Propanoyl-CoA. (S)-Methylmalonate semialdehyde + CoA + NAD+ <=> Propanoyl-CoA + CO2 + NADH + H+ (R00935, EC 1.2.1.27). Catalysed by malonate-semialdehyde dehydrogenase (acetylating) / methylmalonate-semialdehyde dehydrogenase: EC036_32680.
- Succinate <=> Succinyl-CoA. ATP + Succinate + CoA <=> ADP + Orthophosphate + Succinyl-CoA (R00405, EC 6.2.1.5). Catalysed by succinyl-CoA synthetase alpha subunit: EC036_12580; succinyl-CoA synthetase beta subunit: EC036_12570.
- Glycerone phosphate => Methylglyoxal. Glycerone phosphate <=> Methylglyoxal + Orthophosphate (R01016, EC 4.2.3.3). Catalysed by methylglyoxal synthase: EC036_15150.
- Methylglyoxal => Hydroxyacetone. Methylglyoxal + NADPH + H+ <=> Hydroxyacetone + NADP+ (R02528, EC 1.1.1.-). Catalysed by NADP-dependent alcohol dehydrogenase: EC036_37290.
- Hydroxyacetone => Propane-1,2-diol. Propane-1,2-diol + NAD+ <=> Hydroxyacetone + NADH + H+ (R10717, EC 1.1.1.6). Catalysed by glycerol dehydrogenase: EC036_43380.
- (S)-Lactaldehyde <=> Methylglyoxal. (S)-Lactaldehyde + NAD+ <=> Methylglyoxal + NADH + H+ (R10715, EC 1.1.1.6). Catalysed by glycerol dehydrogenase: EC036_43380.
